One subsystem of Rhodosporidium toruloides-GEM_v1.3.0 (ranaabarghout/kinGEMs), a genome-scale metabolic model of Rhodotorula toruloides NP11: 3 reactions and 1 gene.
The model file names no subsystems; reactions are grouped by the subsystem or pathway that their identifiers have in BiGG, VMH, KEGG or MetaCyc, so a group may be only a fragment of its pathway.

1. 2-enoyl-CoA hydratase (3-hydroxyoctadecanoyl-CoA), EC 1.1.1.n12, 4.2.1.119
   H2O + trans-octadec-2-enoyl-CoA => 3-hydroxyoctadecanoyl-CoA  (peroxisome)
   Genes: RHTO_06581
   Note: Included by getModelFromHomology

2. 2-enoyl-CoA hydratase (3-hydroxydocosanoyl-CoA), EC 1.1.1.n12, 4.2.1.119
   H2O + trans-docos-2-enoyl-CoA => (R)-3-hydroxydocosanoyl-CoA  (peroxisome)
   Genes: RHTO_06581
   Note: Included by getModelFromHomology

3. 2-enoyl-CoA hydratase (3-hydroxytetracosanoyl-CoA), EC 1.1.1.n12, 4.2.1.119
   H2O + trans-tetracos-2-enoyl-CoA => (R)-3-hydroxytetracosanoyl-CoA  (peroxisome)
   Genes: RHTO_06581
   Note: Included by getModelFromHomology

Subsystem: Fatty acid synthesis